Aminosugar metabolism in Escherichia coli 97 0010
Subsystem of AGORA2 Escherichia coli 97 0010, a genome-scale metabolic model of Escherichia coli 97 0010, version 2.01. It holds 18 reactions and 29 genes.

1. N-Acetylneuraminate lyase, EC 4.1.3.3
   N-acetylneuraminate -> N-acetyl-D-mannosamine + Pyruvate  (cytosol)
   Genes: (EC970010_RS21895 or WP_000224714.1) or (WP_000224714.1 or EC970010_RS21895)
   Rhea 23299; KEGG R01811; MetaNetX MNXR95296

2. N-Acetyl-D-Mannosamine Kinase, EC 2.7.1.60
   N-acetyl-D-mannosamine + ATP -> N-acetyl-D-mannosamine 6-phosphate(2-) + ADP + proton  (cytosol)
   Genes: WP_000209030.1 or EC970010_RS21880
   Rhea 25256; KEGG R02705; MetaNetX MNXR95805

3. N-acetylmannosamine 6-phosphate epimerase, EC 5.1.3.9
   N-acetyl-D-mannosamine 6-phosphate(2-) <-> N-acetyl-D-glucosamine 6-phosphate(2-)  (cytosol)
   Genes: EC970010_RS21885 or WP_001301938.1
   MetaNetX MNXR81674

4. Phosphoacetylglucosamine Mutase, EC 5.4.2.3
   N-acetyl-D-glucosamine 6-phosphate(2-) <-> N-Acetyl-D-glucosamine 1-phosphate  (cytosol)
   Genes: WP_000816471.1 or EC970010_RS28405
   MetaNetX MNXR95250

5. UDP-N-Acetylglucosamine Diphosphorylase, EC 2.7.7.23
   N-Acetyl-D-glucosamine 1-phosphate + proton + UTP -> Diphosphate + UDP-N-acetyl-alpha-D-glucosamine(2-)  (cytosol)
   Genes: 1005419.3.4563_5_4.peg
   MetaNetX MNXR105033

6. UDP-N-acetylglucosamine 2-epimerase, EC 5.1.3.14
   UDP-N-acetyl-alpha-D-glucosamine(2-) <-> UDP-N-acetyl-D-mannosamine  (cytosol)
   Genes: EC970010_RS25230
   MetaNetX MNXR55976

7. UDP-N-acetyl-D-mannosamine oxidoreductase, EC 1.1.1.336
   Water + 2 Nicotinamide adenine dinucleotide + UDP-N-acetyl-D-mannosamine -> 3 proton + 2 Nicotinamide adenine dinucleotide - reduced + UDP-N-acetyl-D-mannosaminouronate  (cytosol)
   Genes: EC970010_RS25235 or WP_000006621.1
   MetaNetX MNXR55975

8. UDP-N-acetyl-D-glucosamine 2-epimerase (Hydrolysis), EC 3.2.1.183, 5.1.3.14, 5.1.3.7
   Water + UDP-N-acetyl-alpha-D-glucosamine(2-) <-> N-acetyl-D-mannosamine + proton + UDP  (cytosol)
   Genes: EC970010_RS25230
   KEGG R00414; MetaNetX MNXR105025

9. N-Acetyl-D-mannosamine 6-phosphate hydrolase
   N-acetyl-D-mannosamine + hydrogenphosphate <-> N-acetyl-D-mannosamine 6-phosphate(2-) + Water  (cytosol)
   Genes: WP_001302045.1

10. UDP-N-Acetylglucosamine 4-Epimerase, EC 5.1.3.7
   UDP-N-acetyl-alpha-D-glucosamine(2-) <-> UDP-N-acetyl-D-galactosamine(2-)  (cytosol)
   Genes: EC970010_RS04575 or (EC970010_RS04575 or WP_001265443.1 or EC970010_RS14920)
   MetaNetX MNXR55978

11. UDP-N-acetylglucosamine acyltransferase, EC 2.3.1.129
   (R)-3-Hydroxytetradecanoyl-[acyl-carrier protein] + UDP-N-acetyl-alpha-D-glucosamine(2-) <-> acyl carrier protein + UDP-3-O-(3-hydroxytetradecanoyl)-N-acetylglucosamine  (cytosol)
   Genes: EC970010_RS01295 or WP_000565963.1
   MetaNetX MNXR38095

12. UDP-N-acetylglucosamine 1-carboxyvinyltransferase (EC 2.5.1.7)
   Phosphoenolpyruvate + UDP-N-acetyl-alpha-D-glucosamine(2-) <-> hydrogenphosphate + UDP-N-acetyl-3-O-(1-carboxyvinyl)-D-glucosamine  (cytosol)
   Genes: WP_000357265.1 or EC970010_RS21745
   MetaNetX MNXR55980

13. N-Acetylglucosamine-6-Phosphate Deacetylase, EC 3.5.1.25
   N-acetyl-D-glucosamine 6-phosphate(2-) + Water -> Acetate + D-Glucosamine 6-phosphate  (cytosol)
   Genes: WP_001301829.1 or EC970010_RS04120 or WP_000271153.1
   Rhea 22939; KEGG R02059; MetaNetX MNXR95528

14. Glucosamine-6-Phosphate Deaminase, EC 3.5.99.6
   D-Glucosamine 6-phosphate + Water -> D-Fructose 6-phosphate + Ammonium  (cytosol)
   Genes: EC970010_RS04125 or WP_001237072.1
   Rhea 12175; KEGG R00765; MetaNetX MNXR99905

15. Glutamine-Fructose-6-Phosphate Transaminase, EC 2.6.1.16
   D-Fructose 6-phosphate + L-glutamine -> D-Glucosamine 6-phosphate + L-glutamate  (cytosol)
   Genes: 1005419.3.4562.peg
   MetaNetX MNXR100107

16. Hexosaminidase, EC 3.2.1.52
   N,N-diacetylchitobiose + Water <-> 2 N-acetyl-D-glucosamine  (cytosol)
   Genes: WP_000529292.1
   MetaNetX MNXR5635

17. UDPglucosamine 4-epimerase
   UDP-glucosamine <-> UDP-galactosamine  (cytosol)
   Genes: EC970010_RS04575 or WP_001265443.1 or EC970010_RS14920

18. Hexokinase (D-Glucosamine:ATP), EC 2.7.1.1, 2.7.1.8
   ATP + D-Glucosamine -> ADP + D-Glucosamine 6-phosphate + proton  (cytosol)
   Genes: EC970010_RS15800 or WP_001208146.1
   Rhea 10951; KEGG R01961; MetaNetX MNXR100613